Pathway: Degradation of aromatic compounds - Denitrobacterium detoxificans
KEGG pathway ddt01220
Organism: Denitrobacterium detoxificans (Prokaryotes > Bacteria > Actinomycetota > Denitrobacterium)
The steps and any description are KEGG's general ones. This genome's genes are matched to them by orthology.
Class: Pathway map

Microorganisms are known to be capable of degrading diverse chemical substances including man-made chemicals in the environment that are mostly aromatic compounds. This diagram illustrates combination patterns of reaction modules for biodegradation of aromatic compounds, consisting of three main types of ring dihydroxylation modules, followed by meta- or ortho-cleavage modules, together with an optional preprocessing module for converting methyl group to carboxyl group on the aromatic ring.

Reactions
2-Carboxy-2,5-dihydro-5-oxofuran-2-acetate => 2-Oxo-2,3-dihydrofuran-5-acetate. 2-Carboxy-2,5-dihydro-5-oxofuran-2-acetate <=> 2-Oxo-2,3-dihydrofuran-5-acetate + CO2 (R03470, EC 4.1.1.44). Catalysed by 4-carboxymuconolactone decarboxylase: AAY81_03245.
